Biosynthesis of unsaturated fatty acids in Firmicutes bacterium CAG:882 (metagenomic species pangenome msp_0387)
Subsystem of Gut microbiome atlas model msp_0387, a genome-scale metabolic model of Firmicutes bacterium CAG:882 (metagenomic species pangenome msp_0387). It holds 11 reactions.
The model file names no subsystems; reactions are grouped by the subsystem or pathway that their identifiers have in BiGG, VMH, KEGG or MetaCyc, so a group may be only a fragment of its pathway.

1. rxn07573, EC 1.1.1.-
   NADPH + H+ + 3-Oxostearoyl-CoA -> NADP + 3-Hydroxystearoyl-CoA  (cytosol)

2. fatty-acid-CoA thioesterase (octadecanoate) (rxn08444), EC 3.1.2.2
   H2O + strcoa -> CoA + H+ + ocdca  (cytosol)

3. Icosanoyl-CoA hydrolase (rxn11710), EC 3.1.2.2
   H2O + Icosanoyl-CoA -> CoA + H+ + Arachidic acid  (cytosol)

4. Oleoyl-CoA hydrolase (rxn11711), EC 3.1.2.2
   H2O + Oleoyl-CoA -> CoA + H+ + Oleate  (cytosol)

5. Linoleoyl-CoA hydrolase (rxn11712), EC 3.1.2.2
   H2O + Linoleoyl-CoA -> CoA + H+ + Linoleate  (cytosol)

6. rxn11713, EC 3.1.2.2
   H2O + alpha-Linolenoyl-CoA -> CoA + H+ + Linolenate  (cytosol)

7. rxn11714, EC 3.1.2.2
   H2O + (5Z,8Z,11Z,14Z,17Z)-Icosapentaenoyl-CoA -> CoA + H+ + Eicosapentaenoic acid  (cytosol)

8. rxn11715, EC 3.1.2.2
   H2O + (4Z,7Z,10Z,13Z,16Z,19Z)-Docosahexaenoyl-CoA -> CoA + H+ + Docosahexaenoic acid  (cytosol)

9. rxn11716, EC 3.1.2.2
   H2O + gamma-Linolenoyl-CoA -> CoA + H+ + Gamolenic acid  (cytosol)

10. rxn11717, EC 3.1.2.2
   H2O + 8,11,14-Icosatrienoyl-CoA -> CoA + H+ + 8,11,14-Icosatrienoate  (cytosol)

11. rxn11718, EC 3.1.2.2
   H2O + Arachidonyl-CoA -> CoA + H+ + Arachidonate  (cytosol)